Cardiolipin Biosynthesis CL(15:0/15:0/16:0/18:2(9Z,11Z)) (SMP0204365)

Organism: Homo sapiens
Category: Metabolite Pathway / Metabolic

Description:
Cardiolipin (CL) is an important component of the inner mitochondrial membrane where it constitutes about 20% of the total lipid composition. It is essential for the optimal function of numerous enzymes that are involved in mitochondrial energy metabolism (Wikipedia). Cardiolipin biosynthesis occurs mainly in the mitochondria, but there also exists an alternative synthesis route for CDP-diacylglycerol that takes place in the endoplasmic reticulum. This second route may supplement this pathway. All membrane-localized enzymes are coloured dark green in the image. First, dihydroxyacetone phosphate (or glycerone phosphate) from glycolysis is used by the cytosolic enzyme glycerol-3-phosphate dehydrogenase [NAD(+)] to synthesize sn-glycerol 3-phosphate. Second, the mitochondrial outer membrane enzyme glycerol-3-phosphate acyltransferase esterifies an acyl-group to the sn-1 position of sn-glycerol 3-phosphate to form 1-acyl-sn-glycerol 3-phosphate (lysophosphatidic acid or LPA). Third, the enzyme 1-acyl-sn-glycerol-3-phosphate acyltransferase converts LPA into phosphatidic acid (PA or 1,2-diacyl-sn-glycerol 3-phosphate) by esterifying an acyl-group to the sn-2 position of the glycerol backbone. PA is then transferred to the inner mitochondrial membrane to continue cardiolipin synthesis. Fourth, magnesium-dependent phosphatidate cytidylyltransferase catalyzes the conversion of PA into CDP-diacylglycerol. Fifth, CDP-diacylglycerol--glycerol-3-phosphate 3-phosphatidyltransferase synthesizes phosphatidylglycerophosphate (PGP). Sixth, phosphatidylglycerophosphatase and protein-tyrosine phosphatase dephosphorylates PGP to form phosphatidylglycerol (PG). Last, cardiolipin synthase catalyzes the synthesis of cardiolipin by transferring a phosphatidyl group from a second CDP-diacylglycerol to PG. It requires a divalent metal cation cofactor.

Proteins:
Glycerol-3-phosphate dehydrogenase [NAD(+)], cytoplasmic (GPD1, P21695); 1-Acyl-sn-glycerol-3-phosphate acyltransferase epsilon (AGPAT5, Q9NUQ2); Phosphatidate cytidylyltransferase 2 (CDS2, O95674); CDP-diacylglycerol--glycerol-3-phosphate 3-phosphatidyltransferase, mitochondrial (PGS1, Q32NB8); Phosphatidylglycerophosphatase and protein-tyrosine phosphatase 1 (PTPMT1, Q8WUK0); Cardiolipin synthase (CRLS1, Q9UJA2); Glycerol-3-phosphate acyltransferase

Genes in the diagram:
GPAM

Metabolites:
CDP-DG(15:0/15:0); Coenzyme A; Cytidine monophosphate; Cytidine triphosphate; Dihydroxyacetone phosphate; Glycerol 3-phosphate; Hydrogen Ion; LysoPA(15:0/0:0); NAD; NADH; PA(15:0/15:0); Pentadecanoyl-CoA; PG(16:0/16:0); PGP(15:0/15:0); Phosphate; Pyrophosphate; Water

Reactions among these elements:
1. Dihydroxyacetone phosphate + NADH => Glycerol 3-phosphate + NAD; catalysed by Glycerol-3-phosphate dehydrogenase [NAD(+)], cytoplasmic (GPD1)
2. CDP-DG(15:0/15:0) + Glycerol 3-phosphate => PGP(15:0/15:0) + Cytidine monophosphate; catalysed by CDP-diacylglycerol--glycerol-3-phosphate 3-phosphatidyltransferase, mitochondrial
3. Pentadecanoyl-CoA + Glycerol 3-phosphate => Coenzyme A + LysoPA(15:0/0:0); catalysed by Glycerol-3-phosphate acyltransferase (GPAM), glycerol-3-phosphate acyltransferase
4. LysoPA(15:0/0:0) + Pentadecanoyl-CoA => Coenzyme A + PA(15:0/15:0); catalysed by 1-Acyl-sn-glycerol-3-phosphate acyltransferase epsilon

References:
PMID 16678169, PMID 21173190, PMID 22409430, PMID 16460752, PMID 24549054, PMID 7772607, PMID 14702039, PMID 17974005